AGORA2 Shigella flexneri 4343 70: Propanoate metabolism
Organism: Shigella flexneri 4343 70
7 reactions and 11 genes.

- Acetoacetate + ATP + Coenzyme A → Acetoacetyl-CoA + AMP + Diphosphate in the cytosol. Acetoacetyl Coenzyme A:Acetate Coa-Transferase (EC 6.2.1.16), encoded by SF434370_RS18645 and unknown gene. Rhea 16120; KEGG R01357; MetaNetX MNXR95136.
- (Z)-but-2-ene-1,2,3-tricarboxylate + Water ⇌ (2S,3R)-3-hydroxybutane-1,2,3-tricarboxylate in the cytosol. 2-Methylisocitrate Dehydratase (EC 4.2.1.99), encoded by SF434370_RS12400. MetaNetX MNXR3548.
- Succinyl-CoA ⇌ (R)-methylmalonyl-CoA(5-) in the cytosol. Methylmalonyl-CoA mutase (EC 5.4.99.2), encoded by SF434370_RS06560. MetaNetX MNXR3604.
- 2-Oxobutanoate + Coenzyme A → Formate + Propanoyl-CoA in the cytosol. 2-Oxobutanoate formate lyase (EC 2.3.1.54), encoded by SF434370_RS26660 or SF434370_RS04470 or SF434370_RS14250 or SF434370_RS14790. MetaNetX MNXR3938.
- hydrogenphosphate + Propanoyl-CoA → Coenzyme A + Propanoyl phosphate in the cytosol. Phosphate acetyltransferase (EC 2.3.1.8), encoded by SF434370_RS09185. MetaNetX MNXR4501.
- ADP + Propanoyl phosphate ⇌ ATP + Propionate in the cytosol. Propionate kinase (EC 2.7.2.1), encoded by (SF434370_RS09190 or SF434370_RS05640) or SF434370_RS05640. MetaNetX MNXR4375.
- ATP + Coenzyme A + Propionate → ADP + hydrogenphosphate + Propanoyl-CoA in the cytosol. Acetate Coenzyme A Ligase (ADP-Forming) (EC 6.2.1.13), encoded by unknown gene and SF434370_RS04845. MetaNetX MNXR95221.

Genes: SF434370_RS18645, SF434370_RS04845, SF434370_RS12400, SF434370_RS06560, SF434370_RS26660, SF434370_RS04470, SF434370_RS14250, SF434370_RS14790, SF434370_RS09190, SF434370_RS05640, SF434370_RS09185